One subsystem of Gut microbiome atlas model msp_0405, a genome-scale metabolic model of Ruminococcus sp. CAG:403 (metagenomic species pangenome msp_0405): 3 reactions.
The model file names no subsystems; reactions are grouped by the subsystem or pathway that their identifiers have in BiGG, VMH, KEGG or MetaCyc, so a group may be only a fragment of its pathway.

1. rxn07679, EC 4.2.1.17, 4.2.1.74
   H2O + trans-2-Enoyl-OPC8-CoA -> 3-Hydroxy-OPC8-CoA  (cytosol)

2. rxn07683, EC 4.2.1.17, 4.2.1.74
   H2O + trans-2-Enoyl-OPC6-CoA -> 3-Hydroxy-OPC6-CoA  (cytosol)

3. rxn07687, EC 4.2.1.17, 4.2.1.74
   H2O + trans-2-Enoyl-OPC4-CoA -> 3-Hydroxy-OPC4-CoA  (cytosol)

Subsystem: alpha-Linolenic acid metabolism